Biotin metabolism - Rahnella aceris ZF458
KEGG pathway race00780
Organism: Rahnella aceris ZF458 (Prokaryotes > Bacteria > Enterobacteria > Rahnella)
Projected from a reference pathway through KEGG orthologs, so not all of it need apply to this organism.
Class: Metabolism > Metabolism of cofactors and vitamins

Biotin (vitamin H or vitamin B7) is the essential cofactor of biotin-dependent carboxylases, such as pyruvate carboxylase and acetyl-CoA carboxylase. Mammals cannot synthesize biotin, while in bacteria, fungi, and plants it is synthesized from pimelate thioester through different pathways. In E. coli and many organisms, pimelate thioester is derived from malonyl-ACP. The pathway starts with the methylation to malonyl-ACP methyl ester, followed by the fatty acid chain elongation cycle to form pimeloyl-ACP methyl ester, which is then demethylated to form pimeloyl-ACP. Pimeloyl-ACP is converted to biotin through the final four steps in the biotin bicyclic ring assembly, which are conserved among biotin-producing organisms. In B. subtilis, biotin is derived from pimeloyl-ACP formed by oxidative cleavage of long-chain acyl-ACPs. Some bacteria synthesize biotin from pimeloyl-CoA derived from pimelate. Biotin is covalently attached to biotin-dependent carboxylase by biotin protein ligase, also known as holocarboxylase synthase in mammals, to form an active holocarboxylase. After degradation of the biotinylated carboxylase into biocytin, it is further degraded by biotinidase to release free biotin, which is recycled in holocarboxylase synthesis. Biotin is catabolized by beta-oxidation of the valeric acid side chain or oxidation of sulfur in the heterocyclic ring.

## Biotin biosynthesis, pimeloyl-ACP/CoA => biotin (module M00123, complete in this genome)
(1) Pimeloyl-[acyl-carrier protein] => 8-Amino-7-oxononanoate. Pimeloyl-[acyl-carrier protein] + L-Alanine <=> 8-Amino-7-oxononanoate + Acyl-carrier protein + CO2 (R10124, EC 2.3.1.47). Catalysed by 8-amino-7-oxononanoate synthase: bioF (JHW33_09665).
(2) New starting compound: Pimeloyl-CoA => 8-Amino-7-oxononanoate. Pimeloyl-CoA + L-Alanine <=> 8-Amino-7-oxononanoate + CoA + CO2 (R03210, EC 2.3.1.47). Catalysed by 8-amino-7-oxononanoate synthase: bioF.
(3) 8-Amino-7-oxononanoate => 7,8-Diaminononanoate. S-Adenosyl-L-methionine + 8-Amino-7-oxononanoate <=> S-Adenosyl-4-methylthio-2-oxobutanoate + 7,8-Diaminononanoate (R03231, EC 2.6.1.62). Catalysed by adenosylmethionine---8-amino-7-oxononanoate aminotransferase: bioA (JHW33_09675).
(4) 7,8-Diaminononanoate => Dethiobiotin. ATP + 7,8-Diaminononanoate + CO2 <=> ADP + Orthophosphate + Dethiobiotin (R03182, EC 6.3.3.3). Catalysed by dethiobiotin synthetase: bioD (JHW33_06155), bioD (JHW33_09655).
(5) Dethiobiotin => Biotin. Dethiobiotin + Sulfur donor + 2 S-Adenosyl-L-methionine + 2 e- + 2 H+ <=> Biotin + 2 L-Methionine + 2 5'-Deoxyadenosine (R01078, EC 2.8.1.6). Catalysed by biotin synthase: bioB (JHW33_09670).

## Pimeloyl-ACP biosynthesis, BioC-BioH pathway, malonyl-ACP => pimeloyl-ACP (module M00572, partly present)
(1) Malonyl-[acyl-carrier protein] => Malonyl-[acp] methyl ester. S-Adenosyl-L-methionine + Malonyl-[acyl-carrier protein] <=> S-Adenosyl-L-homocysteine + Malonyl-[acp] methyl ester (R09543, EC 2.1.1.197). Catalysed by malonyl-CoA O-methyltransferase: bioC (JHW33_09660).
(2) Malonyl-[acp] methyl ester => 3-Ketoglutaryl-[acp] methyl ester. Malonyl-[acp] methyl ester + Malonyl-[acyl-carrier protein] <=> 3-Ketoglutaryl-[acp] methyl ester + CO2 + Acyl-carrier protein (R10115, EC 2.3.1.179, 2.3.1.41). Catalysed by 3-oxoacyl-[acyl-carrier-protein] synthase I: fabB (JHW33_00595), JHW33_21250; 3-oxoacyl-[acyl-carrier-protein] synthase II: fabF (JHW33_08950), fabF (JHW33_16240), JHW33_21265.
(3) 3-Ketoglutaryl-[acp] methyl ester => 3-Hydroxyglutaryl-[acp] methyl ester. 3-Ketoglutaryl-[acp] methyl ester + NADPH + H+ <=> 3-Hydroxyglutaryl-[acp] methyl ester + NADP+ (R10116, EC 1.1.1.100). Catalysed by 3-oxoacyl-[acyl-carrier protein] reductase: JHW33_02565, JHW33_06455, fabG (JHW33_08960), JHW33_14600, JHW33_14740, fabG (JHW33_21260).
(4) 3-Hydroxyglutaryl-[acp] methyl ester => Enoylglutaryl-[acp] methyl ester. 3-Hydroxyglutaryl-[acp] methyl ester <=> Enoylglutaryl-[acp] methyl ester + H2O (R10117, EC 4.2.1.59). Catalysed by 3-hydroxyacyl-[acyl-carrier-protein] dehydratase: fabZ (JHW33_21055).
(5) Enoylglutaryl-[acp] methyl ester => Glutaryl-[acp] methyl ester. Reaction R10118. No gene is listed for this step.
(6) Glutaryl-[acp] methyl ester => 3-Ketopimeloyl-[acp] methyl ester. Glutaryl-[acp] methyl ester + Malonyl-[acyl-carrier protein] <=> 3-Ketopimeloyl-[acp] methyl ester + CO2 + Acyl-carrier protein (R10119, EC 2.3.1.179, 2.3.1.41). Catalysed by 3-oxoacyl-[acyl-carrier-protein] synthase I: fabB, JHW33_21250; 3-oxoacyl-[acyl-carrier-protein] synthase II: fabF, JHW33_21265.
(7) 3-Ketopimeloyl-[acp] methyl ester => 3-Hydroxypimeloyl-[acp] methyl ester. 3-Ketopimeloyl-[acp] methyl ester + NADPH + H+ <=> 3-Hydroxypimeloyl-[acp] methyl ester + NADP+ (R10120, EC 1.1.1.100). Catalysed by 3-oxoacyl-[acyl-carrier protein] reductase: JHW33_02565, JHW33_06455, fabG, JHW33_14600, JHW33_14740.
(8) 3-Hydroxypimeloyl-[acp] methyl ester => Enoylpimeloyl-[acp] methyl ester. 3-Hydroxypimeloyl-[acp] methyl ester <=> Enoylpimeloyl-[acp] methyl ester + H2O (R10121, EC 4.2.1.59). Catalysed by 3-hydroxyacyl-[acyl-carrier-protein] dehydratase: fabZ.
(9) Enoylpimeloyl-[acp] methyl ester => Pimeloyl-[acyl-carrier protein] methyl ester. Reaction R10122. No gene is listed for this step.
(10) Pimeloyl-[acyl-carrier protein] methyl ester => Pimeloyl-[acyl-carrier protein]. Pimeloyl-[acyl-carrier protein] methyl ester + H2O <=> Pimeloyl-[acyl-carrier protein] + Methanol (R09725, EC 3.1.1.85). Catalysed by pimeloyl-[acyl-carrier protein] methyl ester esterase: bioH (JHW33_17740).

## Further reactions
* 8-Amino-7-(carboxyamino)nonanoate => Dethiobiotin. 8-Amino-7-(carboxyamino)nonanoate + ATP <=> Dethiobiotin + ADP + Orthophosphate (R12934, EC 6.3.3.3). Catalysed by dethiobiotin synthetase: bioD.
* Biotin => Biotinyl-5'-AMP. ATP + Biotin <=> Diphosphate + Biotinyl-5'-AMP (R01074, EC 6.3.4.15). Catalysed by BirA family transcriptional regulator, biotin operon repressor / biotin---[acetyl-CoA-carboxylase] ligase: birA (JHW33_15085), JHW33_19555.
* Biotinyl-5'-AMP => Holo-[carboxylase]. Biotinyl-5'-AMP + Apo-[carboxylase] <=> AMP + Holo-[carboxylase] (R05145, EC 6.3.4.15). Catalysed by BirA family transcriptional regulator, biotin operon repressor / biotin---[acetyl-CoA-carboxylase] ligase: birA, JHW33_19555.
* Biotin sulfoxide => Biotin. Biotin sulfoxide + NADPH + H+ <=> Biotin + NADP+ + H2O (R10127, EC 1.-.-.-). Catalysed by biotin/methionine sulfoxide reductase: JHW33_20795.

## Modules complete in this genome
* Biotin biosynthesis, pimeloyl-ACP/CoA => biotin (M00123)
